Microbial metabolism in diverse environments - Mesorhizobium loti NZP2037 (part 3 of 3)
KEGG pathway mln01120
Organism: Mesorhizobium loti NZP2037 (Prokaryotes > Bacteria > Alphaproteobacteria > Mesorhizobium)
Projected from a reference pathway through KEGG orthologs, so not all of it need apply to this organism.

Further reactions:
- 3D-3,5/4-Trihydroxycyclohexane-1,2-dione <=> 5-Deoxy-D-glucuronate. 3D-3,5/4-Trihydroxycyclohexane-1,2-dione + H2O <=> 5-Deoxy-D-glucuronate (R08603, EC 3.7.1.22). Catalysed by 3D-(3,5/4)-trihydroxycyclohexane-1,2-dione acylhydrolase (decyclizing): A9174_02420, A9174_10635.
- 5-Deoxy-D-glucuronate <=> 2-Deoxy-5-keto-D-gluconic acid (R08503, EC 5.3.1.30). Catalysed by 5-deoxy-glucuronate isomerase: A9174_02435, A9174_10625.
- 2-Deoxy-5-keto-D-gluconic acid <=> 2-Deoxy-5-keto-D-gluconic acid 6-phosphate. 2-Deoxy-5-keto-D-gluconic acid + ATP <=> 2-Deoxy-5-keto-D-gluconic acid 6-phosphate + ADP (R05661, EC 2.7.1.92). Catalysed by 5-dehydro-2-deoxygluconokinase: A9174_02415, A9174_10630.
- Benzoyl phosphate <=> Benzoate. Benzoyl phosphate + H2O <=> Benzoate + Orthophosphate (R01421, EC 3.6.1.7). Catalysed by acylphosphatase: A9174_27495.
- Cholesterol <=> Cholest-4-en-3-one. Cholesterol + Oxygen <=> Cholest-4-en-3-one + Hydrogen peroxide (R01459, EC 1.1.3.6). Catalysed by cholesterol oxidase: A9174_16750.
- D-Glucuronate <=> D-Fructuronate (R01482, EC 5.3.1.12). Catalysed by glucuronate isomerase: A9174_05925.
- Pyridoxine <=> Pyridoxal. Pyridoxine + NADP+ <=> Pyridoxal + NADPH + H+ (R01708, EC 1.1.1.65). Catalysed by pyridoxine 4-dehydrogenase: A9174_16165.
- Pyridoxal <=> 4-Pyridoxolactone. Pyridoxal + NAD+ <=> 4-Pyridoxolactone + NADH + H+ (R01707, EC 1.1.1.107). Catalysed by pyridoxal 4-dehydrogenase: A9174_14100.
- 4-Pyridoxolactone <=> 4-Pyridoxate. 4-Pyridoxolactone + H2O <=> 4-Pyridoxate (R02992, EC 3.1.1.27). Catalysed by 4-pyridoxolactonase: A9174_14090.
- 4-Pyridoxate <=> 2-Methyl-3-hydroxy-5-formylpyridine-4-carboxylate. 4-Pyridoxate + Acceptor <=> 2-Methyl-3-hydroxy-5-formylpyridine-4-carboxylate + Reduced acceptor (R02993, EC 1.1.99.42). Catalysed by 4-pyridoxate dehydrogenase: A9174_14040.
- Pyridoxamine <=> Pyridoxal. Pyridoxamine + H2O + Oxygen <=> Pyridoxal + Ammonia + Hydrogen peroxide (R01710, EC 1.4.3.5). Catalysed by pyridoxamine 5'-phosphate oxidase: A9174_28590.
- Pyridoxine <=> Pyridoxal. Pyridoxine + Oxygen <=> Pyridoxal + Hydrogen peroxide (R01711, EC 1.1.3.12, 1.4.3.5). Catalysed by pyridoxamine 5'-phosphate oxidase: A9174_28590; pyridoxine 4-oxidase: A9174_14005.
- Pyridoxamine <=> Pyridoxal. Pyridoxamine + Pyruvate <=> Pyridoxal + L-Alanine (R01712, EC 2.6.1.30). Catalysed by pyridoxamine---pyruvate transaminase: A9174_14095.
- L-Homoserine <=> O-Phospho-L-homoserine. ATP + L-Homoserine <=> ADP + O-Phospho-L-homoserine (R01771, EC 2.7.1.39). Catalysed by homoserine kinase type II: A9174_28410.
- O-Phospho-L-homoserine <=> L-Threonine. O-Phospho-L-homoserine + H2O <=> L-Threonine + Orthophosphate (R01466, EC 4.2.3.1). Catalysed by threonine synthase: A9174_28355, A9174_34635.
- L-Threonine <=> Glycine. L-Threonine <=> Glycine + Acetaldehyde (R00751, EC 4.1.2.48). Catalysed by threonine aldolase: A9174_09720.
- L-Homoserine <=> L-Aspartate 4-semialdehyde. L-Homoserine + NAD+ <=> L-Aspartate 4-semialdehyde + NADH + H+ (R01773, EC 1.1.1.3). Catalysed by homoserine dehydrogenase: A9174_21250.
- L-Homoserine <=> L-Aspartate 4-semialdehyde. L-Homoserine + NADP+ <=> L-Aspartate 4-semialdehyde + NADPH + H+ (R01775, EC 1.1.1.3). Catalysed by homoserine dehydrogenase: A9174_21250.
- L-Homoserine <=> O-Succinyl-L-homoserine. Succinyl-CoA + L-Homoserine <=> CoA + O-Succinyl-L-homoserine (R01777, EC 2.3.1.46). Catalysed by homoserine O-acetyltransferase/O-succinyltransferase: A9174_07880.
- L-Rhamnose <=> L-Rhamnulose (R02437, EC 5.3.1.14). Catalysed by L-rhamnose isomerase / sugar isomerase: A9174_33135.
- (S)-Lactaldehyde <=> (S)-Lactate. (S)-Lactaldehyde + NAD+ + H2O <=> (S)-Lactate + NADH + H+ (R01446, EC 1.2.1.22). Catalysed by lactaldehyde dehydrogenase / glycolaldehyde dehydrogenase: A9174_30445.
- 2-Dehydro-3-deoxy-L-rhamnonate <=> 2,4-Diketo-3-deoxy-L-fuconate. 2-Dehydro-3-deoxy-L-rhamnonate + NAD+ <=> 2,4-Diketo-3-deoxy-L-fuconate + NADH + H+ (R11339, EC 1.1.1.401). Catalysed by 2-dehydro-3-deoxy-L-rhamnonate dehydrogenase (NAD+): A9174_01320, A9174_27675.
- 2,4-Diketo-3-deoxy-L-fuconate <=> (S)-Lactate. 2,4-Diketo-3-deoxy-L-fuconate + H2O <=> (S)-Lactate + Pyruvate (R10691, EC 3.7.1.26). Catalysed by 2,4-didehydro-3-deoxy-L-rhamnonate hydrolase: A9174_03410.
- D-Mannonate <=> D-Fructuronate. D-Mannonate + NAD+ <=> D-Fructuronate + NADH + H+ (R02454, EC 1.1.1.57). Catalysed by fructuronate reductase: A9174_05920, A9174_17170.
- (4R,7R)-4-Isopropenyl-7-methyl-2-oxo-oxepanone <=> (3R)-6-Hydroxy-3-isopropenyl-heptanoate. (4R,7R)-4-Isopropenyl-7-methyl-2-oxo-oxepanone + H2O <=> (3R)-6-Hydroxy-3-isopropenyl-heptanoate (R06390, EC 3.1.1.83). Catalysed by epsilon-lactone hydrolase: A9174_17235.
- Trimethylamine N-oxide <=> Dimethylamine. Trimethylamine N-oxide <=> Dimethylamine + Formaldehyde (R02512, EC 4.1.2.32). Catalysed by trimethylamine-oxide aldolase: A9174_29140.
- epsilon-Caprolactone <=> 6-Hydroxyhexanoic acid. epsilon-Caprolactone + H2O <=> 6-Hydroxyhexanoic acid (R03751, EC 3.1.1.17, 3.1.1.83). Catalysed by gluconolactonase: A9174_04955, A9174_30485; epsilon-lactone hydrolase: A9174_17235.
- N-Succinyl-LL-2,6-diaminoheptanedioate <=> LL-2,6-Diaminoheptanedioate. N-Succinyl-LL-2,6-diaminoheptanedioate + H2O <=> Succinate + LL-2,6-Diaminoheptanedioate (R02734, EC 3.5.1.18). Catalysed by succinyl-diaminopimelate desuccinylase: A9174_03040, A9174_20385.
- LL-2,6-Diaminoheptanedioate <=> meso-2,6-Diaminoheptanedioate (R02735, EC 5.1.1.7). Catalysed by diaminopimelate epimerase: A9174_04990.
- meso-2,6-Diaminoheptanedioate <=> L-Lysine. meso-2,6-Diaminoheptanedioate <=> L-Lysine + CO2 (R00451, EC 4.1.1.20). Catalysed by diaminopimelate decarboxylase: A9174_08000.
- L-Fuculose 1-phosphate <=> (S)-Lactaldehyde + Glycerone phosphate. L-Fuculose 1-phosphate <=> Glycerone phosphate + (S)-Lactaldehyde (R02262, EC 4.1.2.17). Catalysed by L-fuculose-phosphate aldolase: A9174_30525.
- 2-Carboxy-2,5-dihydro-5-oxofuran-2-acetate <=> 3-Carboxy-cis,cis-muconate (R03307, EC 5.5.1.2). Catalysed by 3-carboxy-cis,cis-muconate cycloisomerase: A9174_29595.
- 3-Hydroxy-2-methylpyridine-4,5-dicarboxylate <=> 3-Hydroxy-2-methylpyridine-5-carboxylate. 3-Hydroxy-2-methylpyridine-4,5-dicarboxylate <=> 3-Hydroxy-2-methylpyridine-5-carboxylate + CO2 (R03461, EC 4.1.1.51). Catalysed by 3-hydroxy-2-methylpyridine-4,5-dicarboxylate 4-decarboxylase: A9174_14035.
- 3-Hydroxy-2-methylpyridine-5-carboxylate <=> 2-(Acetamidomethylene)succinate. 3-Hydroxy-2-methylpyridine-5-carboxylate + Oxygen + NADH + H+ <=> 2-(Acetamidomethylene)succinate + NAD+ (R03385, EC 1.14.13.242). Catalysed by 2-methyl-3-hydroxypyridine 5-carboxylic acid dioxygenase: A9174_14020.
- 2-(Acetamidomethylene)succinate <=> Succinate semialdehyde. 2-(Acetamidomethylene)succinate + 2 H2O <=> Acetate + Succinate semialdehyde + Ammonia + CO2 (R01649, EC 3.5.1.29). Catalysed by 2-(acetamidomethylene)succinate hydrolase: A9174_14015.
- 3-Hydroxy-2-methylpyridine-5-carboxylate <=> 2-(Acetamidomethylene)succinate. 3-Hydroxy-2-methylpyridine-5-carboxylate + Oxygen + NADPH + H+ <=> 2-(Acetamidomethylene)succinate + NADP+ (R03386, EC 1.14.13.242). Catalysed by 2-methyl-3-hydroxypyridine 5-carboxylic acid dioxygenase: A9174_14020.
- 2-Carboxy-2,5-dihydro-5-oxofuran-2-acetate <=> 2-Oxo-2,3-dihydrofuran-5-acetate. 2-Carboxy-2,5-dihydro-5-oxofuran-2-acetate <=> 2-Oxo-2,3-dihydrofuran-5-acetate + CO2 (R03470, EC 4.1.1.44). Catalysed by 4-carboxymuconolactone decarboxylase: A9174_15935, A9174_29610.
- (2E)-5-Methylhexa-2,4-dienoyl-CoA <=> 3-Hydroxy-5-methylhex-4-enoyl-CoA. (2E)-5-Methylhexa-2,4-dienoyl-CoA + H2O <=> 3-Hydroxy-5-methylhex-4-enoyl-CoA (R08093, EC 4.2.1.17). Catalysed by enoyl-CoA hydratase: A9174_33625; 3-hydroxyacyl-CoA dehydrogenase / enoyl-CoA hydratase / 3-hydroxybutyryl-CoA epimerase: A9174_33455.
- 3-Hydroxy-5-methylhex-4-enoyl-CoA <=> 5-Methyl-3-oxo-4-hexenoyl-CoA. 3-Hydroxy-5-methylhex-4-enoyl-CoA + NAD+ <=> 5-Methyl-3-oxo-4-hexenoyl-CoA + NADH + H+ (R08094, EC 1.1.1.35). Catalysed by 3-hydroxyacyl-CoA dehydrogenase / enoyl-CoA hydratase / 3-hydroxybutyryl-CoA epimerase: A9174_33455.
- 2-Chloromaleylacetate <=> 2-Maleylacetate. 2-Chloromaleylacetate + NADH <=> 2-Maleylacetate + NAD+ + Cl- (R05355, EC 1.3.1.32). Catalysed by maleylacetate reductase: A9174_15425.
- O-Phospho-L-serine <=> 3-Phosphonooxypyruvate. O-Phospho-L-serine + 2-Oxoglutarate <=> 3-Phosphonooxypyruvate + L-Glutamate (R04173, EC 2.6.1.52). Catalysed by phosphoserine aminotransferase: A9174_06480.
- 2,3,4,5-Tetrahydrodipicolinate <=> (2S,4S)-4-Hydroxy-2,3,4,5-tetrahydrodipicolinate. 2,3,4,5-Tetrahydrodipicolinate + NAD+ + H2O <=> (2S,4S)-4-Hydroxy-2,3,4,5-tetrahydrodipicolinate + NADH + H+ (R04198, EC 1.17.1.8). Catalysed by 4-hydroxy-tetrahydrodipicolinate reductase: A9174_03825, A9174_26670.
- 2,3,4,5-Tetrahydrodipicolinate <=> (2S,4S)-4-Hydroxy-2,3,4,5-tetrahydrodipicolinate. 2,3,4,5-Tetrahydrodipicolinate + NADP+ + H2O <=> (2S,4S)-4-Hydroxy-2,3,4,5-tetrahydrodipicolinate + NADPH + H+ (R04199, EC 1.17.1.8). Catalysed by 4-hydroxy-tetrahydrodipicolinate reductase: A9174_03825, A9174_26670.
- Protoanemonin <=> cis-Acetylacrylate. Protoanemonin + H2O <=> cis-Acetylacrylate (R05510, EC 3.1.1.45). Catalysed by carboxymethylenebutenolidase: A9174_18635, A9174_20230.
- 2-Bromomaleylacetate <=> 2-Maleylacetate. 2-Bromomaleylacetate + NADH + H+ <=> 2-Maleylacetate + NAD+ + Bromide (R07781, EC 1.3.1.32). Catalysed by maleylacetate reductase: A9174_15425.
- 2,3,4,5-Tetrahydrodipicolinate <=> N-Succinyl-2-L-amino-6-oxoheptanedioate. Succinyl-CoA + 2,3,4,5-Tetrahydrodipicolinate + H2O <=> CoA + N-Succinyl-2-L-amino-6-oxoheptanedioate (R04365, EC 2.3.1.117). Catalysed by 2,3,4,5-tetrahydropyridine-2,6-dicarboxylate N-succinyltransferase: A9174_03065.
- N-Succinyl-LL-2,6-diaminoheptanedioate <=> N-Succinyl-2-L-amino-6-oxoheptanedioate. N-Succinyl-LL-2,6-diaminoheptanedioate + 2-Oxoglutarate <=> N-Succinyl-2-L-amino-6-oxoheptanedioate + L-Glutamate (R04475, EC 2.6.1.17). Catalysed by acetylornithine/N-succinyldiaminopimelate aminotransferase: A9174_33380.
- cis-4-Carboxymethylenebut-2-en-4-olide <=> 2-Maleylacetate. cis-4-Carboxymethylenebut-2-en-4-olide + H2O <=> 2-Maleylacetate (R03893, EC 3.1.1.45). Catalysed by carboxymethylenebutenolidase: A9174_18635, A9174_20230.
- 3-Hydroxy-2-methylpyridine-4,5-dicarboxylate <=> 2-Methyl-3-hydroxy-5-formylpyridine-4-carboxylate. 3-Hydroxy-2-methylpyridine-4,5-dicarboxylate + NADH + H+ <=> 2-Methyl-3-hydroxy-5-formylpyridine-4-carboxylate + H2O + NAD+ (R04524, EC 1.2.1.100). Catalysed by 5-formyl-3-hydroxy-2-methylpyridine 4-carboxylic acid 5-dehydrogenase: A9174_14045.
- 3-Sulfocatechol <=> 2-Hydroxymuconate. 3-Sulfocatechol + Oxygen + H2O <=> 2-Hydroxymuconate + Sulfite (R07795, EC 1.13.11.2). Catalysed by catechol 2,3-dioxygenase: A9174_24495.
- 1,2-Dichloroethane <=> 2-Chloroethanol. 1,2-Dichloroethane + H2O <=> 2-Chloroethanol + Hydrochloric acid (R05284, EC 3.8.1.5). Catalysed by haloalkane dehalogenase: A9174_00860.
- Chloroacetaldehyde <=> Chloroacetic acid. Chloroacetaldehyde + NAD+ + H2O <=> Chloroacetic acid + NADH + H+ (R05286, EC 1.2.1.3). Catalysed by aldehyde dehydrogenase (NAD+): A9174_03400, A9174_13305, A9174_15570, A9174_15965, A9174_32185.
- Chloroacetic acid <=> Glycolate. Chloroacetic acid + H2O <=> Glycolate + Hydrochloric acid (R05287, EC 3.8.1.2, 3.8.1.3). Catalysed by 2-haloacid dehalogenase: A9174_04065, A9174_13285, A9174_27865, A9174_28335; haloacetate dehalogenase: A9174_17540.
- trans-1,3-Dichloropropene <=> trans-3-Chloro-2-propene-1-ol. trans-1,3-Dichloropropene + H2O <=> trans-3-Chloro-2-propene-1-ol + Hydrochloric acid (R05367, EC 3.8.1.5). Catalysed by haloalkane dehalogenase: A9174_00860.
- trans-3-Chloro-2-propene-1-ol <=> trans-3-Chloroallyl aldehyde. trans-3-Chloro-2-propene-1-ol + NAD+ <=> trans-3-Chloroallyl aldehyde + NADH + H+ (R05233, EC 1.1.1.1). Catalysed by alcohol dehydrogenase: A9174_20590; S-(hydroxymethyl)glutathione dehydrogenase / alcohol dehydrogenase: A9174_21490, A9174_34760; alcohol dehydrogenase, propanol-preferring: A9174_20590, A9174_15135.
- trans-3-Chloroallyl aldehyde <=> trans-3-Chloroacrylic acid. trans-3-Chloroallyl aldehyde + H2O <=> trans-3-Chloroacrylic acid + 2 H+ (R05237, EC 1.2.1.3). Catalysed by aldehyde dehydrogenase (NAD+): A9174_03400, A9174_13305, A9174_15570, A9174_15965, A9174_32185.
- cis-1,3-Dichloropropene <=> cis-3-Chloro-2-propene-1-ol. cis-1,3-Dichloropropene + H2O <=> cis-3-Chloro-2-propene-1-ol + Hydrochloric acid (R05368, EC 3.8.1.5). Catalysed by haloalkane dehalogenase: A9174_00860.
- cis-3-Chloro-2-propene-1-ol <=> cis-3-Chloroallyl aldehyde. cis-3-Chloro-2-propene-1-ol + NAD+ <=> cis-3-Chloroallyl aldehyde + NADH + H+ (R05234, EC 1.1.1.1). Catalysed by alcohol dehydrogenase: A9174_20590; S-(hydroxymethyl)glutathione dehydrogenase / alcohol dehydrogenase: A9174_21490, A9174_34760; alcohol dehydrogenase, propanol-preferring: A9174_20590, A9174_15135.
- cis-3-Chloroallyl aldehyde <=> cis-3-Chloroacrylic acid. cis-3-Chloroallyl aldehyde + H2O <=> cis-3-Chloroacrylic acid + 2 H+ (R05238, EC 1.2.1.3). Catalysed by aldehyde dehydrogenase (NAD+): A9174_03400, A9174_13305, A9174_15570, A9174_15965, A9174_32185.
- 1,3,4,6-Tetrachloro-1,4-cyclohexadiene <=> 2,4,5-Trichloro-2,5-cyclohexadiene-1-ol. 1,3,4,6-Tetrachloro-1,4-cyclohexadiene + H2O <=> 2,4,5-Trichloro-2,5-cyclohexadiene-1-ol + Hydrochloric acid (R05369, EC 3.8.1.5). Catalysed by haloalkane dehalogenase: A9174_00860.
- 2,4,5-Trichloro-2,5-cyclohexadiene-1-ol <=> 2,5-Dichloro-2,5-cyclohexadiene-1,4-diol. 2,4,5-Trichloro-2,5-cyclohexadiene-1-ol + H2O <=> 2,5-Dichloro-2,5-cyclohexadiene-1,4-diol + Hydrochloric acid (R05370, EC 3.8.1.5). Catalysed by haloalkane dehalogenase: A9174_00860.
- 2,4-Dichlorophenol <=> 3,5-Dichlorocatechol. 2,4-Dichlorophenol + Oxygen + NADPH + H+ <=> 3,5-Dichlorocatechol + NADP+ + H2O (R03997, EC 1.14.13.20). Catalysed by 2,4-dichlorophenol 6-monooxygenase: A9174_15455.
- 3-Vinylcatechol <=> 2-Hydroxy-6-oxoocta-2,4,7-trienoate. 3-Vinylcatechol + Oxygen <=> 2-Hydroxy-6-oxoocta-2,4,7-trienoate (R05404, EC 1.13.11.2). Catalysed by catechol 2,3-dioxygenase: A9174_24495.
- 3-(3-Hydroxyphenyl)propanoic acid <=> 3-(2,3-Dihydroxyphenyl)propanoate. 3-(3-Hydroxyphenyl)propanoic acid + Oxygen + NADH + H+ <=> 3-(2,3-Dihydroxyphenyl)propanoate + H2O + NAD+ (R06786, EC 1.14.13.127). Catalysed by 3-(3-hydroxy-phenyl)propionate hydroxylase: A9174_34080.
- Phenylpropanoate <=> cis-3-(Carboxy-ethyl)-3,5-cyclo-hexadiene-1,2-diol. Phenylpropanoate + Oxygen + NADH + H+ <=> cis-3-(Carboxy-ethyl)-3,5-cyclo-hexadiene-1,2-diol + NAD+ (R06782, EC 1.14.12.19). Catalysed by 3-phenylpropionate/trans-cinnamate dioxygenase ferredoxin reductase component: A9174_00210, A9174_02345; 3-phenylpropionate/trans-cinnamate dioxygenase ferredoxin component: A9174_02350, A9174_17765, A9174_27885.
- 4-Chlorophenol <=> 4-Chlorocatechol. 4-Chlorophenol + Oxygen + NADPH + H+ <=> 4-Chlorocatechol + NADP+ + H2O (R05441, EC 1.14.13.20). Catalysed by 2,4-dichlorophenol 6-monooxygenase: A9174_15455.
- 4-Chlorocatechol <=> 5-Chloro-2-hydroxymuconic semialdehyde. 4-Chlorocatechol + Oxygen <=> 5-Chloro-2-hydroxymuconic semialdehyde (R05406, EC 1.13.11.2). Catalysed by catechol 2,3-dioxygenase: A9174_24495.
- Lactoyl-CoA <=> (S)-Lactate. Lactoyl-CoA + Acetate <=> (S)-Lactate + Acetyl-CoA (R05508, EC 2.8.3.1). Catalysed by propionate CoA-transferase: A9174_09660.
- cis-2-Chloro-4-carboxymethylenebut-2-en-1,4-olide <=> 2-Chloromaleylacetate. cis-2-Chloro-4-carboxymethylenebut-2-en-1,4-olide + H2O <=> 2-Chloromaleylacetate (R05511, EC 3.1.1.45). Catalysed by carboxymethylenebutenolidase: A9174_18635, A9174_20230.
- trans-4-Carboxymethylenebut-2-en-4-olide <=> 2-Maleylacetate. trans-4-Carboxymethylenebut-2-en-4-olide + H2O <=> 2-Maleylacetate (R06838, EC 3.1.1.45). Catalysed by carboxymethylenebutenolidase: A9174_18635, A9174_20230.
- Biuret <=> Urea-1-carboxylate. Biuret + H2O <=> Urea-1-carboxylate + Ammonia (R05563, EC 3.5.1.84). Catalysed by biuret amidohydrolase: A9174_05545.
- D-Mannonate <=> 2-Dehydro-3-deoxy-D-gluconate. D-Mannonate <=> 2-Dehydro-3-deoxy-D-gluconate + H2O (R05606, EC 4.2.1.8). Catalysed by mannonate dehydratase: A9174_14210.
- Trimethylamine N-oxide <=> Trimethylamine. Trimethylamine + NADPH + H+ + Oxygen <=> Trimethylamine N-oxide + NADP+ + H2O (R05623, EC 1.14.13.148). Catalysed by trimethylamine monooxygenase: A9174_29045.
- Ferulate <=> Feruloyl-CoA. Ferulate + CoA + ATP <=> Feruloyl-CoA + Products of ATP breakdown (R05744, EC 6.2.1.34). Catalysed by trans-feruloyl-CoA synthase: A9174_17310.
- (4S,7R)-4-Isopropenyl-7-methyl-2-oxo-oxepanone <=> (3S)-6-Hydroxy-3-isopropenyl-heptanoate. (4S,7R)-4-Isopropenyl-7-methyl-2-oxo-oxepanone + H2O <=> (3S)-6-Hydroxy-3-isopropenyl-heptanoate (R06392, EC 3.1.1.83). Catalysed by epsilon-lactone hydrolase: A9174_17235.
- 2,5-Dichloro-carboxymethylenebut-2-en-4-olide <=> 2,5-Dichloro-4-oxohex-2-enedioate. 2,5-Dichloro-carboxymethylenebut-2-en-4-olide + H2O <=> 2,5-Dichloro-4-oxohex-2-enedioate (R06835, EC 3.1.1.45). Catalysed by carboxymethylenebutenolidase: A9174_18635, A9174_20230.
- 2,5-Dichloro-4-oxohex-2-enedioate <=> 2-Chloro-3-oxoadipate. 2,5-Dichloro-4-oxohex-2-enedioate + 2 NADH + 2 H+ <=> 2-Chloro-3-oxoadipate + Hydrochloric acid + 2 NAD+ (R06848, EC 1.3.1.32). Catalysed by maleylacetate reductase: A9174_15425.
- 1-Hydroxymethylnaphthalene <=> 1-Naphthaldehyde. 1-Hydroxymethylnaphthalene + NAD+ <=> 1-Naphthaldehyde + NADH + H+ (R06917, EC 1.1.1.1). Catalysed by alcohol dehydrogenase: A9174_20590; S-(hydroxymethyl)glutathione dehydrogenase / alcohol dehydrogenase: A9174_21490, A9174_34760; alcohol dehydrogenase, propanol-preferring: A9174_20590, A9174_15135.
- (2-Naphthyl)methanol <=> 2-Naphthaldehyde. (2-Naphthyl)methanol + NAD+ <=> 2-Naphthaldehyde + NADH + H+ (R06927, EC 1.1.1.1). Catalysed by alcohol dehydrogenase: A9174_20590; S-(hydroxymethyl)glutathione dehydrogenase / alcohol dehydrogenase: A9174_21490, A9174_34760; alcohol dehydrogenase, propanol-preferring: A9174_20590, A9174_15135.
- Phenylacetonitrile <=> 2-Phenylacetamide. Phenylacetonitrile + H2O <=> 2-Phenylacetamide (R07854, EC 4.2.1.84). Catalysed by nitrile hydratase subunit alpha: A9174_18940; nitrile hydratase subunit beta: A9174_18945.
- 2-Phenylacetamide <=> Phenylacetic acid. 2-Phenylacetamide + H2O <=> Phenylacetic acid + Ammonia (R02540, EC 3.5.1.4). Catalysed by amidase: A9174_00875, A9174_03135, A9174_04555, A9174_09095, A9174_09920, A9174_15600.
- beta-1,2,3,4,5,6-Hexachlorocyclohexane <=> beta-2,3,4,5,6-Pentachlorocyclohexanol. beta-1,2,3,4,5,6-Hexachlorocyclohexane + H2O <=> beta-2,3,4,5,6-Pentachlorocyclohexanol + Hydrochloric acid (R07669, EC 3.8.1.5). Catalysed by haloalkane dehalogenase: A9174_00860.
- beta-2,3,4,5,6-Pentachlorocyclohexanol <=> beta-2,3,5,6-Tetrachloro-1,4-cyclohexanediol. beta-2,3,4,5,6-Pentachlorocyclohexanol + H2O <=> beta-2,3,5,6-Tetrachloro-1,4-cyclohexanediol + Hydrochloric acid (R07670, EC 3.8.1.5). Catalysed by haloalkane dehalogenase: A9174_00860.
- Bromoxynil <=> 3,5-Dibromo-4-hydroxybenzamide. Bromoxynil + H2O <=> 3,5-Dibromo-4-hydroxybenzamide (R07780, EC 4.2.1.84). Catalysed by nitrile hydratase subunit alpha: A9174_18940; nitrile hydratase subunit beta: A9174_18945.
- Benzonitrile <=> Benzamide. Benzonitrile + H2O <=> Benzamide (R05596, EC 4.2.1.84). Catalysed by nitrile hydratase subunit alpha: A9174_18940; nitrile hydratase subunit beta: A9174_18945.
- Benzamide <=> Benzoate. Benzamide + H2O <=> Benzoate + Ammonia (R05590, EC 3.5.1.4). Catalysed by amidase: A9174_00875, A9174_03135, A9174_04555, A9174_09095, A9174_09920, A9174_15600.
- Trinitrotoluene <=> 4-Hydroxylamino-2,6-dinitrotoluene. Trinitrotoluene + 2 NADPH + 2 H+ <=> 4-Hydroxylamino-2,6-dinitrotoluene + 2 NADP+ + H2O (R08014, EC 1.-.-.-). Catalysed by N-ethylmaleimide reductase: A9174_15990.
- Trinitrotoluene <=> 4-Hydroxylamino-2,6-dinitrotoluene. Trinitrotoluene + 2 NADH + 2 H+ <=> 4-Hydroxylamino-2,6-dinitrotoluene + 2 NAD+ + H2O (R08017, EC 1.-.-.-). Catalysed by N-ethylmaleimide reductase: A9174_15990.
- Trinitrotoluene <=> 2-Hydroxylamino-4,6-dinitrotoluene. Trinitrotoluene + 2 NADH + 2 H+ <=> 2-Hydroxylamino-4,6-dinitrotoluene + 2 NAD+ + H2O (R08042, EC 1.-.-.-). Catalysed by N-ethylmaleimide reductase: A9174_15990.
- Links (R)-(+)-Citronellal and Citronellate. (R)-(+)-Citronellal + NAD+ + H2O <=> Citronellate + NADH + H+ (R08087, EC 1.2.1.-). Catalysed by citronellol/citronellal dehydrogenase: A9174_12500.
- Links (S)-(-)-Citronellal and Citronellate. (S)-(-)-Citronellal + NAD+ + H2O <=> Citronellate + NADH + H+ (R08096, EC 1.2.1.-). Catalysed by citronellol/citronellal dehydrogenase: A9174_12500.
- 5-Fluoromuconolactone <=> 2-Maleylacetate. 5-Fluoromuconolactone + H2O <=> 2-Maleylacetate + Hydrofluoric acid (R08120, EC 3.1.1.45). Catalysed by carboxymethylenebutenolidase: A9174_18635, A9174_20230.
- 4-Fluoromuconolactone <=> 2-Maleylacetate. 4-Fluoromuconolactone + H2O <=> 2-Maleylacetate + Hydrofluoric acid (R08121, EC 3.1.1.45). Catalysed by carboxymethylenebutenolidase: A9174_18635, A9174_20230.
- L-Fucose <=> L-Fucono-1,5-lactone. L-Fucose + NAD+ <=> L-Fucono-1,5-lactone + NADH + H+ (R08926, EC 1.1.1.122). Catalysed by D-threo-aldose 1-dehydrogenase: A9174_08740, A9174_10605, A9174_25075, A9174_30285.
- 2-Dehydro-3-deoxy-L-fuconate <=> 2,4-Diketo-3-deoxy-L-fuconate. 2-Dehydro-3-deoxy-L-fuconate + NAD+ <=> 2,4-Diketo-3-deoxy-L-fuconate + NADH + H+ (R10690, EC 1.1.1.434). Catalysed by 2-dehydro-3-deoxy-L-fuconate 4-dehydrogenase: A9174_03405.
- 2,3,5-Trichlorodienelactone <=> 2,3,5-Trichloromaleylacetate. 2,3,5-Trichlorodienelactone + H2O <=> 2,3,5-Trichloromaleylacetate (R09136, EC 3.1.1.45). Catalysed by carboxymethylenebutenolidase: A9174_18635, A9174_20230.
- 2,3,5-Trichloromaleylacetate <=> 2,4-Dichloro-3-oxoadipate. 2,3,5-Trichloromaleylacetate + 2 NADH + 2 H+ <=> 2,4-Dichloro-3-oxoadipate + 2 NAD+ + Hydrochloric acid (R09137, EC 1.3.1.32). Catalysed by maleylacetate reductase: A9174_15425.
- 2,3,5-Trichloromaleylacetate <=> 2,4-Dichloro-3-oxoadipate. 2,3,5-Trichloromaleylacetate + 2 NADPH + 2 H+ <=> 2,4-Dichloro-3-oxoadipate + 2 NADP+ + Hydrochloric acid (R09138, EC 1.3.1.32). Catalysed by maleylacetate reductase: A9174_15425.
- 3-Chloro-2-methyldienelactone <=> 3-Chloro-2-methylmaleylacetate. 3-Chloro-2-methyldienelactone + H2O <=> 3-Chloro-2-methylmaleylacetate (R09220, EC 3.1.1.45). Catalysed by carboxymethylenebutenolidase: A9174_18635, A9174_20230.
- 2-Chloro-5-methyl-cis-dienelactone <=> 2-Chloro-5-methylmaleylacetate. 2-Chloro-5-methyl-cis-dienelactone + H2O <=> 2-Chloro-5-methylmaleylacetate (R09222, EC 3.1.1.45). Catalysed by carboxymethylenebutenolidase: A9174_18635, A9174_20230.
- 2-Chloro-5-methylmaleylacetate <=> 5-Methylmaleylacetate. 2-Chloro-5-methylmaleylacetate + NADH + H+ <=> 5-Methylmaleylacetate + NAD+ + Hydrochloric acid (R09223, EC 1.3.1.32). Catalysed by maleylacetate reductase: A9174_15425.
- 5-Methylmaleylacetate <=> 2-Methyl-3-oxoadipate. 5-Methylmaleylacetate + NADH + H+ <=> 2-Methyl-3-oxoadipate + NAD+ (R09224, EC 1.3.1.32). Catalysed by maleylacetate reductase: A9174_15425.
- 1D-chiro-Inositol <=> 1-Keto-D-chiro-inositol. 1D-chiro-Inositol + NAD+ <=> 1-Keto-D-chiro-inositol + NADH + H+ (R09951, EC 1.1.1.369). Catalysed by myo-inositol 2-dehydrogenase / D-chiro-inositol 1-dehydrogenase: A9174_02380.
- 1-Keto-D-chiro-inositol <=> 2,4,6/3,5-Pentahydroxycyclohexanone (R09952, EC 5.3.99.11). Catalysed by 2-keto-myo-inositol isomerase: A9174_31105.
- Links beta-Citronellol and (R)-(+)-Citronellal. beta-Citronellol + NAD+ <=> (R)-(+)-Citronellal + NADH + H+ (R10125, EC 1.1.1.-). Catalysed by citronellol/citronellal dehydrogenase: A9174_12500.
- Links (-)-Citronellol and (S)-(-)-Citronellal. (-)-Citronellol + NAD+ <=> (S)-(-)-Citronellal + NADH + H+ (R10126, EC 1.1.1.-). Catalysed by citronellol/citronellal dehydrogenase: A9174_12500.
- Methanesulfonic acid <=> Sulfite. Methanesulfonic acid + Reduced FMN + Oxygen <=> FMN + Sulfite + H2O + Formaldehyde (R10206, EC 1.14.14.34, 1.14.14.5). Catalysed by FMN reductase: A9174_01405; alkanesulfonate monooxygenase: A9174_01450, A9174_05540.
- Furfural <=> 2-Furoate. Furfural + H2O + Oxygen <=> 2-Furoate + Hydrogen peroxide (R10212). Catalysed by 5-(hydroxymethyl)furfural/furfural oxidase: A9174_31955, A9174_32170.
- 5-Hydroxymethyl-2-furaldehyde <=> 2,5-Furandicarboxylate. 5-Hydroxymethyl-2-furaldehyde + 3 Oxygen + 2 H2O <=> 2,5-Furandicarboxylate + 3 Hydrogen peroxide (R10858, EC 1.1.3.47). Catalysed by 5-(hydroxymethyl)furfural/furfural oxidase: A9174_31955, A9174_32170.
- 4-Nitrobenzoate <=> 4-Hydroxylaminobenzoate. 4-Nitrobenzoate + 2 NADPH + 2 H+ <=> 4-Hydroxylaminobenzoate + 2 NADP+ + H2O (R13557, EC 1.7.1.-). Catalysed by 4-nitrobenzoate reductase: A9174_20025.

Other genes on the map:
- A9174_15580: CoA-transferase [K01796; EC 5.1.99.4]
- A9174_25035: ribose ABC transporter [K02431; EC 5.1.3.29]
- A9174_28120: transporter [K02431; EC 5.1.3.29]
- A9174_21805: 2Fe-2S ferredoxin [K04755]
- A9174_01440: dimethyl sulfone monooxygenase SfnG [K17228; EC 1.14.14.35]
- A9174_17315: p-hydroxycinnamoyl CoA hydratase/lyase [K18383; EC 4.1.2.61]
- A9174_05935: cupin [K26933; EC 4.2.99.25]

Modules complete in this genome:
- Ectoine biosynthesis, aspartate => ectoine (M00033)
- Pentose phosphate pathway (Pentose phosphate cycle) (M00004)
- Pentose phosphate pathway, oxidative phase, glucose-6P => ribulose-5P (M00006)
- Pentose phosphate pathway, non-oxidative phase, fructose-6P => ribose-5P (M00007)
- Entner-Doudoroff pathway, glucose-6P => glyceraldehyde-3P + pyruvate (M00008)
- Assimilatory nitrate reduction, nitrate => ammonia (M00531)
- Nicotinate degradation, nicotinate => fumarate (M00622)
- CAM (Crassulacean acid metabolism), light (M00169)
- Nitrogen fixation, nitrogen => ammonia (M00175)
- Ectoine degradation, ectoine => aspartate (M00919)

Related pathways:
- Glycolysis / Gluconeogenesis; Citrate cycle (TCA cycle); Pentose phosphate pathway; Fructose and mannose metabolism; Ascorbate and aldarate metabolism; Purine metabolism; Glycine, serine and threonine metabolism; Lysine biosynthesis; Lysine degradation; Tyrosine metabolism; Phenylalanine metabolism; Chlorocyclohexane and chlorobenzene degradation; Benzoate degradation; Fluorobenzoate degradation; Furfural degradation; Phosphonate and phosphinate metabolism; Inositol phosphate metabolism; Pyruvate metabolism; Xylene degradation; Toluene degradation; Chloroalkane and chloroalkene degradation; Naphthalene degradation; Aminobenzoate degradation; Glyoxylate and dicarboxylate metabolism; Nitrotoluene degradation; Styrene degradation; Methane metabolism; Carbon fixation by Calvin cycle; Other carbon fixation pathways; Vitamin B6 metabolism; Nicotinate and nicotinamide metabolism; Atrazine degradation; Limonene degradation; Pinene, camphor and geraniol degradation; Nitrogen metabolism; Sulfur metabolism; Caprolactam degradation
